A KEGG organism pathway
Organism: Devosia rhizosphaerae (Prokaryotes > Bacteria > Alphaproteobacteria > Devosia)
Projected from a reference pathway through KEGG orthologs, so not all of it need apply to this organism.
Only part of this genome's gene assignments is listed here.

Reaction sequence 1 (genes listed for only part of it):
1) Glycerone phosphate <=> D-Glyceraldehyde 3-phosphate. D-Glyceraldehyde 3-phosphate <=> Glycerone phosphate (R01015, EC 5.3.1.1). Catalysed by triosephosphate isomerase (TIM): tpiA (QOV41_10925).
2) D-Glyceraldehyde 3-phosphate <=> 3-Phospho-D-glyceroyl phosphate. D-Glyceraldehyde 3-phosphate + Orthophosphate + NAD+ <=> 3-Phospho-D-glyceroyl phosphate + NADH + H+ (R01061, EC 1.2.1.12). Catalysed by glyceraldehyde 3-phosphate dehydrogenase (phosphorylating): gap (QOV41_04575).
3) 3-Phospho-D-glyceroyl phosphate <=> 3-Phospho-D-glycerate. Reaction R01512.
4) 3-Phospho-D-glycerate <=> 2-Phospho-D-glycerate. 2-Phospho-D-glycerate <=> 3-Phospho-D-glycerate (R01518, EC 5.4.2.12). Catalysed by 2,3-bisphosphoglycerate-independent phosphoglycerate mutase: gpmI (QOV41_03830).
5) 2-Phospho-D-glycerate <=> Phosphoenolpyruvate. 2-Phospho-D-glycerate <=> Phosphoenolpyruvate + H2O (R00658, EC 4.2.1.11). Catalysed by enolase 1/2/3: eno (QOV41_10960).
6) Phosphoenolpyruvate => Pyruvate. ATP + Pyruvate <=> ADP + Phosphoenolpyruvate (R00200, EC 2.7.1.40). Catalysed by pyruvate kinase: pyk (QOV41_04360).

Reaction sequence 2:
1) beta-D-Glucose 6-phosphate => D-Glucono-1,5-lactone 6-phosphate. beta-D-Glucose 6-phosphate + NADP+ <=> D-Glucono-1,5-lactone 6-phosphate + NADPH + H+ (R02736, EC 1.1.1.363, 1.1.1.49). Catalysed by glucose-6-phosphate 1-dehydrogenase: zwf (QOV41_16645). Alternatively: beta-D-Glucose 6-phosphate + NAD+ <=> D-Glucono-1,5-lactone 6-phosphate + NADH + H+ (R10907, EC 1.1.1.363). Catalysed by glucose-6-phosphate 1-dehydrogenase: zwf.
2) D-Glucono-1,5-lactone 6-phosphate => 6-Phospho-D-gluconate. D-Glucono-1,5-lactone 6-phosphate + H2O <=> 6-Phospho-D-gluconate (R02035, EC 3.1.1.31). Catalysed by 6-phosphogluconolactonase: pgl (QOV41_16640).
3) 6-Phospho-D-gluconate => D-Ribulose 5-phosphate. 6-Phospho-D-gluconate + NADP+ <=> D-Ribulose 5-phosphate + CO2 + NADPH + H+ (R01528, EC 1.1.1.44). Catalysed by 6-phosphogluconate dehydrogenase: gndA (QOV41_08250). Alternatively: 6-Phospho-D-gluconate + NAD+ <=> D-Ribulose 5-phosphate + CO2 + NADH + H+ (R10221, EC 1.1.1.343). Catalysed by 6-phosphogluconate dehydrogenase: gndA.

Reaction sequence 3 (genes listed for only part of it):
1) 2-Oxoglutarate + Enzyme N6-(lipoyl)lysine => [Dihydrolipoyllysine-residue succinyltransferase] S-succinyldihydrolipoyllysine. Reaction R00621 then R03316 or R01700.
2) [Dihydrolipoyllysine-residue succinyltransferase] S-succinyldihydrolipoyllysine => Succinyl-CoA + Enzyme N6-(dihydrolipoyl)lysine. Succinyl-CoA + Enzyme N6-(dihydrolipoyl)lysine <=> CoA + [Dihydrolipoyllysine-residue succinyltransferase] S-succinyldihydrolipoyllysine (R02570, EC 2.3.1.61). Catalysed by 2-oxoglutarate dehydrogenase E2 component (dihydrolipoamide succinyltransferase): odhB (QOV41_05230).
3) Enzyme N6-(dihydrolipoyl)lysine => Enzyme N6-(lipoyl)lysine. Enzyme N6-(dihydrolipoyl)lysine + NAD+ <=> Enzyme N6-(lipoyl)lysine + NADH + H+ (R07618, EC 1.8.1.4). Catalysed by dihydrolipoyl dehydrogenase: lpdA (QOV41_05240), lpdA (QOV41_11130).
4) Succinyl-CoA <=> Succinate. ATP + Succinate + CoA <=> ADP + Orthophosphate + Succinyl-CoA (R00405, EC 6.2.1.5). Catalysed by succinyl-CoA synthetase alpha subunit: sucD (QOV41_05220); succinyl-CoA synthetase beta subunit: sucC (QOV41_05210).
5) Succinate <=> Fumarate. Quinone + Succinate <=> Hydroquinone + Fumarate (R02164, EC 1.3.5.1). Catalysed by succinate dehydrogenase flavoprotein subunit: sdhA (QOV41_01545); succinate dehydrogenase cytochrome b subunit: sdhC (QOV41_01555), sdhC (QOV41_09490); succinate dehydrogenase membrane anchor subunit: sdhD (QOV41_01550), sdhD (QOV41_09485).
6) Fumarate <=> (S)-Malate. (S)-Malate <=> Fumarate + H2O (R01082, EC 4.2.1.2). Catalysed by fumarate hydratase, class II: fumC (QOV41_02165).
7) (S)-Malate <=> Oxaloacetate. (S)-Malate + NAD+ <=> Oxaloacetate + NADH + H+ (R00342, EC 1.1.1.37). Catalysed by malate dehydrogenase: mdh (QOV41_05205).

Reaction sequence 4:
1) beta-D-Glucose 6-phosphate => D-Glucono-1,5-lactone 6-phosphate. Reaction R02736 (zwf), as in step 1 of reaction sequence 2.
2) D-Glucono-1,5-lactone 6-phosphate => 6-Phospho-D-gluconate. Reaction R02035 (pgl), as in step 2 of reaction sequence 2.
3) 6-Phospho-D-gluconate => 2-Dehydro-3-deoxy-6-phospho-D-gluconate. 6-Phospho-D-gluconate <=> 2-Dehydro-3-deoxy-6-phospho-D-gluconate + H2O (R02036, EC 4.2.1.12). Catalysed by phosphogluconate dehydratase: edd (QOV41_16635).
4) 2-Dehydro-3-deoxy-6-phospho-D-gluconate <=> D-Glyceraldehyde 3-phosphate + Pyruvate (R05605, EC 4.1.2.14). Catalysed by 2-dehydro-3-deoxyphosphogluconate aldolase / (4S)-4-hydroxy-2-oxoglutarate aldolase: eda (QOV41_02860).

Reaction sequence 5:
1) Oxaloacetate + Acetyl-CoA <=> Citrate. Citrate + CoA <=> Acetyl-CoA + H2O + Oxaloacetate (R00351, EC 2.3.3.1, 2.3.3.5). Catalysed by citrate synthase: gltA (QOV41_10845); 2-methylcitrate synthase: prpC (QOV41_19415).
2) Citrate => Isocitrate. Citrate <=> cis-Aconitate + H2O (R01325, EC 4.2.1.3). Catalysed by aconitate hydratase A / 2-methylisocitrate dehydratase: acnA (QOV41_01245). Then: Isocitrate <=> cis-Aconitate + H2O (R01900, EC 4.2.1.3). Catalysed by aconitate hydratase A / 2-methylisocitrate dehydratase: acnA. Alternatively: Citrate <=> Isocitrate (R01324, EC 4.2.1.3). Catalysed by aconitate hydratase A / 2-methylisocitrate dehydratase: acnA.
3) Isocitrate => 2-Oxoglutarate. Isocitrate + NADP+ <=> Oxalosuccinate + NADPH + H+ (R01899, EC 1.1.1.42). Catalysed by isocitrate dehydrogenase: QOV41_08020. Then: Oxalosuccinate <=> 2-Oxoglutarate + CO2 (R00268, EC 1.1.1.42). Catalysed by isocitrate dehydrogenase: QOV41_08020. Alternatively: Isocitrate + NADP+ <=> 2-Oxoglutarate + CO2 + NADPH + H+ (R00267, EC 1.1.1.42). Catalysed by isocitrate dehydrogenase: QOV41_08020.

Reaction sequence 6 (genes listed for only part of it):
1) D-Fructose 6-phosphate + D-Glyceraldehyde 3-phosphate <=> D-Erythrose 4-phosphate + D-Xylulose 5-phosphate. Reaction R01067.
2) D-Erythrose 4-phosphate + D-Fructose 6-phosphate <=> Sedoheptulose 7-phosphate + D-Glyceraldehyde 3-phosphate. Sedoheptulose 7-phosphate + D-Glyceraldehyde 3-phosphate <=> D-Erythrose 4-phosphate + D-Fructose 6-phosphate (R08575, EC 2.2.1.2). Catalysed by transaldolase: fsa (QOV41_16925).
3) Sedoheptulose 7-phosphate + D-Glyceraldehyde 3-phosphate <=> D-Ribose 5-phosphate + D-Xylulose 5-phosphate. Reaction R01641.
4) D-Xylulose 5-phosphate <=> D-Ribulose 5-phosphate. D-Ribulose 5-phosphate <=> D-Xylulose 5-phosphate (R01529, EC 5.1.3.1). Catalysed by ribulose-phosphate 3-epimerase: rpe (QOV41_08160).
5) D-Ribulose 5-phosphate <=> D-Ribose 5-phosphate. D-Ribose 5-phosphate <=> D-Ribulose 5-phosphate (R01056, EC 5.3.1.6). Catalysed by ribose 5-phosphate isomerase A: rpiA (QOV41_15075).

Reaction sequence 7 (genes listed for only part of it):
1) CO2 + D-Ribulose 1,5-bisphosphate => 3-Phospho-D-glycerate. Reaction R00024.
2) 3-Phospho-D-glycerate <=> 3-Phospho-D-glyceroyl phosphate. Reaction R01512.
3) 3-Phospho-D-glyceroyl phosphate <=> D-Glyceraldehyde 3-phosphate. Reaction R01061 (gap), as in step 2 of reaction sequence 1.
4) D-Glyceraldehyde 3-phosphate <=> Glycerone phosphate. Reaction R01015 (tpiA), as in step 1 of reaction sequence 1.
5) D-Glyceraldehyde 3-phosphate + Glycerone phosphate <=> D-Fructose 1,6-bisphosphate. Reaction R01068.
6) D-Fructose 1,6-bisphosphate => D-Fructose 6-phosphate. D-Fructose 1,6-bisphosphate + H2O <=> D-Fructose 6-phosphate + Orthophosphate (R00762, EC 3.1.3.11). Catalysed by fructose-1,6-bisphosphatase I: QOV41_14950; fructose-1,6-bisphosphatase II / sedoheptulose-1,7-bisphosphatase: glpX (QOV41_12410).
7) D-Fructose 6-phosphate + D-Glyceraldehyde 3-phosphate <=> D-Erythrose 4-phosphate + D-Xylulose 5-phosphate. Reaction R01067.
8) D-Erythrose 4-phosphate + Glycerone phosphate => Sedoheptulose 1,7-bisphosphate. Reaction R01829.
9) From the product of step 7: D-Erythrose 4-phosphate + D-Fructose 6-phosphate <=> Sedoheptulose 7-phosphate + D-Glyceraldehyde 3-phosphate. Reaction R08575 (fsa), as in step 2 of reaction sequence 6.
10) From the product of step 8: Sedoheptulose 1,7-bisphosphate => Sedoheptulose 7-phosphate. Sedoheptulose 1,7-bisphosphate + H2O <=> Sedoheptulose 7-phosphate + Orthophosphate (R01845, EC 3.1.3.11, 3.1.3.37). Catalysed by fructose-1,6-bisphosphatase II / sedoheptulose-1,7-bisphosphatase: glpX.
11) Sedoheptulose 7-phosphate + D-Glyceraldehyde 3-phosphate <=> D-Ribose 5-phosphate + D-Xylulose 5-phosphate. Reaction R01641.
12) D-Ribose 5-phosphate <=> D-Ribulose 5-phosphate. Reaction R01056 (rpiA), as in step 5 of reaction sequence 6.
13) From the product of step 11: D-Xylulose 5-phosphate <=> D-Ribulose 5-phosphate. Reaction R01529 (rpe), as in step 4 of reaction sequence 6.
14) D-Ribulose 5-phosphate => D-Ribulose 1,5-bisphosphate. Reaction R01523.

Reaction sequence 8:
1) Glycine + Lipoylprotein <=> [Protein]-S8-aminomethyldihydrolipoyllysine + CO2 (R03425, EC 1.4.4.2). Catalysed by glycine cleavage system P protein (glycine dehydrogenase) subunit 1: gcvPA (QOV41_16455).
2) [Protein]-S8-aminomethyldihydrolipoyllysine + Tetrahydrofolate <=> Dihydrolipoylprotein + 5,10-Methylenetetrahydrofolate + Ammonia (R04125, EC 2.1.2.10). Catalysed by glycine cleavage system T protein (aminomethyltransferase): gcvT (QOV41_16445).
3) Dihydrolipoylprotein => Lipoylprotein. Dihydrolipoylprotein + NAD+ <=> Lipoylprotein + NADH + H+ (R03815, EC 1.8.1.4). Catalysed by dihydrolipoyl dehydrogenase: lpdA.
4) From the substrate of step 2: Glycine + Tetrahydrofolate => Ammonia + 5,10-Methylenetetrahydrofolate. Glycine + Tetrahydrofolate + NAD+ <=> 5,10-Methylenetetrahydrofolate + Ammonia + CO2 + NADH + H+ (R01221, EC 1.4.1.27). Catalysed by glycine cleavage system P protein (glycine dehydrogenase) subunit 1: gcvPA; dihydrolipoyl dehydrogenase: lpdA; glycine cleavage system T protein (aminomethyltransferase): gcvT; glycine cleavage system H protein: gcvH (QOV41_16450).

Reaction sequence 9 (genes listed for only part of it):
1) 3-Phospho-D-glycerate => 3-Phosphonooxypyruvate. 3-Phospho-D-glycerate + NAD+ <=> 3-Phosphonooxypyruvate + NADH + H+ (R01513, EC 1.1.1.95). Catalysed by D-3-phosphoglycerate dehydrogenase / 2-oxoglutarate reductase: serA (QOV41_04720).
2) 3-Phosphonooxypyruvate => O-Phospho-L-serine. Reaction R04173.
3) O-Phospho-L-serine => L-Serine. O-Phospho-L-serine + H2O <=> L-Serine + Orthophosphate (R00582, EC 3.1.3.3). Catalysed by phosphoserine phosphatase: serB (QOV41_07250).

Further reactions:
  Acetyl-CoA => Malonyl-CoA. ATP + Acetyl-CoA + HCO3- <=> ADP + Orthophosphate + Malonyl-CoA (R00742, EC 6.4.1.2). Catalysed by acetyl-CoA carboxylase, biotin carboxylase subunit: accC (QOV41_10445); acetyl-CoA carboxylase carboxyl transferase subunit beta: accD (QOV41_00540); acetyl-CoA carboxylase biotin carboxyl carrier protein: accB (QOV41_10450).
  Pyruvate => Oxaloacetate. ATP + Pyruvate + HCO3- <=> ADP + Orthophosphate + Oxaloacetate (R00344, EC 6.4.1.1). Catalysed by pyruvate carboxylase: pyc (QOV41_02110).
  alpha-D-Glucose 6-phosphate <=> D-Fructose 6-phosphate (R13199, EC 5.3.1.9). Catalysed by glucose-6-phosphate isomerase: pgi (QOV41_11645).
  Hydrogen peroxide => Oxygen. 2 Hydrogen peroxide <=> Oxygen + 2 H2O (R00009, EC 1.11.1.6). Catalysed by catalase: QOV41_06995.
  Glycine => L-Serine. 5,10-Methylenetetrahydrofolate + Glycine + H2O <=> Tetrahydrofolate + L-Serine (R00945, EC 2.1.2.1). Catalysed by glycine hydroxymethyltransferase: glyA (QOV41_13860).
  Acetate => Acetyl-CoA. ATP + Acetate + CoA <=> AMP + Diphosphate + Acetyl-CoA (R00235, EC 6.2.1.1). Catalysed by acetyl-CoA synthetase: acs (QOV41_07705).
  10-Formyltetrahydrofolate => 5,10-Methenyltetrahydrofolate. 5,10-Methenyltetrahydrofolate + H2O <=> 10-Formyltetrahydrofolate + H+ (R01655, EC 3.5.4.9). Catalysed by methylenetetrahydrofolate dehydrogenase (NADP+) / methenyltetrahydrofolate cyclohydrolase: folD (QOV41_10975).
  5,10-Methenyltetrahydrofolate => 5,10-Methylenetetrahydrofolate. 5,10-Methylenetetrahydrofolate + NADP+ <=> 5,10-Methenyltetrahydrofolate + NADPH (R01220, EC 1.5.1.5). Catalysed by methylenetetrahydrofolate dehydrogenase (NADP+) / methenyltetrahydrofolate cyclohydrolase: folD.
  5,10-Methylenetetrahydrofolate => 5-Methyltetrahydrofolate. 5-Methyltetrahydrofolate + NAD+ <=> 5,10-Methylenetetrahydrofolate + NADH + H+ (R07168, EC 1.5.1.54). Catalysed by methylenetetrahydrofolate reductase (NADH): metF (QOV41_07010).
  3-Oxopropanoate => Acetyl-CoA. 3-Oxopropanoate + CoA + NAD+ <=> Acetyl-CoA + CO2 + NADH + H+ (R00705, EC 1.2.1.18, 1.2.1.27). Catalysed by malonate-semialdehyde dehydrogenase (acetylating) / methylmalonate-semialdehyde dehydrogenase: QOV41_19650.
  3-Oxopropanoate => Acetyl-CoA. 3-Oxopropanoate + CoA + NADP+ <=> Acetyl-CoA + CO2 + NADPH + H+ (R00706, EC 1.2.1.18). Catalysed by malonate-semialdehyde dehydrogenase (acetylating) / methylmalonate-semialdehyde dehydrogenase: QOV41_19650.
  Oxaloacetate => Phosphoenolpyruvate. ATP + Oxaloacetate <=> ADP + Phosphoenolpyruvate + CO2 (R00341, EC 4.1.1.49). Catalysed by phosphoenolpyruvate carboxykinase (ATP): pckA (QOV41_18690).
  L-Serine => O-Acetyl-L-serine. L-Serine + Acetyl-CoA <=> O-Acetyl-L-serine + CoA (R00586, EC 2.3.1.30). Catalysed by serine O-acetyltransferase: cysE (QOV41_08280).
  (Z)-But-2-ene-1,2,3-tricarboxylate <=> (2S,3R)-3-Hydroxybutane-1,2,3-tricarboxylate. (2S,3R)-3-Hydroxybutane-1,2,3-tricarboxylate <=> (Z)-But-2-ene-1,2,3-tricarboxylate + H2O (R04425, EC 4.2.1.99). Catalysed by aconitate hydratase A / 2-methylisocitrate dehydratase: acnA.
  Pyruvate => Acetyl-CoA. Pyruvate + CoA + NAD+ <=> Acetyl-CoA + CO2 + NADH + H+ (R00209, EC 1.2.1.104). Catalysed by pyruvate dehydrogenase E1 component subunit alpha: pdhA (QOV41_11155); dihydrolipoyl dehydrogenase: lpdA; pyruvate dehydrogenase E2 component (dihydrolipoyllysine-residue acetyltransferase): QOV41_11140.
  2-Oxoglutarate => Succinyl-CoA. 2-Oxoglutarate + CoA + NAD+ <=> Succinyl-CoA + CO2 + NADH + H+ (R08549, EC 1.2.1.105). Catalysed by dihydrolipoyl dehydrogenase: lpdA; 2-oxoglutarate dehydrogenase E2 component (dihydrolipoamide succinyltransferase): odhB.
  alpha-D-Glucose 6-phosphate <=> beta-D-Fructose 6-phosphate (R02740, EC 5.3.1.9). Catalysed by glucose-6-phosphate isomerase: pgi.
  L-Serine => Ammonia + Pyruvate. L-Serine <=> Pyruvate + Ammonia (R00220, EC 4.3.1.19). Catalysed by threonine dehydratase: ilvA (QOV41_18175).
  Formaldehyde => Formate. S-Formylglutathione + H2O <=> Formate + Glutathione (R00527, EC 3.1.2.12). Catalysed by S-formylglutathione hydrolase: fghA (QOV41_14915).
  Formaldehyde => Formate. S-(Hydroxymethyl)glutathione + NAD+ <=> S-Formylglutathione + NADH + H+ (R06983, EC 1.1.1.284). Catalysed by S-(hydroxymethyl)glutathione dehydrogenase / alcohol dehydrogenase: QOV41_14920.

Other genes on the map:
  prpB (QOV41_19410): methylisocitrate lyase [K03417; EC 4.1.3.30]

This pathway is Carbon metabolism - Devosia rhizosphaerae.
KEGG pathway dri01200
Class: Pathway map

Carbon metabolism is the most basic aspect of life. This map presents an overall view of central carbon metabolism, where the number of carbons is shown for each compound denoted by a circle, excluding a cofactor (CoA, CoM, THF, or THMPT) that is replaced by an asterisk. The map contains carbon utilization pathways of glycolysis (map00010), pentose phosphate pathway (map00030), and citrate cycle (map00020), and six known carbon fixation pathways (map00710 and map00720) as well as some pathways of methane metabolism (map00680). The six carbon fixation pathways are: (1) reductive pentose phosphate cycle (Calvin cycle) in plants and cyanobacteria that perform oxygenic photosynthesis, (2) reductive citrate cycle in photosynthetic green sulfur bacteria and some chemolithoautotrophs, (3) 3-hydroxypropionate bi-cycle in photosynthetic green nonsulfur bacteria, two variants of 4-hydroxybutyrate pathways in Crenarchaeota called (4) hydroxypropionate-hydroxybutyrate cycle and (5) dicarboxylate-hydroxybutyrate cycle, and (6) reductive acetyl-CoA pathway in methanogenic bacteria.

Modules complete in this genome:
  Cysteine biosynthesis, serine => cysteine (M00021)
  Citrate cycle, first carbon oxidation, oxaloacetate => 2-oxoglutarate (M00010)
  Citrate cycle, second carbon oxidation, 2-oxoglutarate => oxaloacetate (M00011)
  Glycolysis, core module involving three-carbon compounds (M00002)
  Pentose phosphate pathway, oxidative phase, glucose-6P => ribulose-5P (M00006)
  Pentose phosphate pathway, non-oxidative phase, fructose-6P => ribose-5P (M00007)
  Entner-Doudoroff pathway, glucose-6P => glyceraldehyde-3P + pyruvate (M00008)
  Methylcitrate cycle (M00982)
